83554.74 (emmamglass/Bacterial_Pathogens_GENRE_Database): Glycine, serine and threonine metabolism
Organism: Chlamydia psittaci
7 reactions and 8 genes.
The model file names no subsystems; reactions are grouped by the subsystem or pathway that their identifiers have in BiGG, VMH, KEGG or MetaCyc, so a group may be only a fragment of its pathway.
Gene identifiers with a prefix, such as chp:CPSIT_0827, appear to be sequence matches in KEGG and can belong to other species.

- L-Serine + CDP-diacylglycerol <-> CMP + H+ + ps_BS in the cytosol. Cdp-Diacylglycerol:L-Serine 3-Phosphatidyltransferase (EC 2.7.8.8), encoded by chp:CPSIT_0827.
- Ectoine + H2O <-> (2S)-2-acetamido-4-aminobutanoate in the cytosol. R09800 (EC 3.5.4.44), encoded by hadh:FRZ61_08310.
- Creatine + H2O -> Urea + Sarcosine in the cytosol. Creatine amidinohydrolase (EC 3.5.3.3), encoded by mamo:A6B35_32655.
- Dihydrolipolprotein + NAD <-> Lipoylprotein + NADH + H+ in the cytosol. dihydrolipoylprotein:NAD+ oxidoreductase (EC 1.8.1.4), encoded by chp:CPSIT_0989.
- ATP + L-Aspartate <-> ADP + 4-Phospho-L-aspartate in the cytosol. Aspartate Kinase (EC 2.7.2.4), encoded by chp:CPSIT_0755.
- NADPH + 4-Phospho-L-aspartate + H+ <-> NADP + L-Aspartate4-semialdehyde + Phosphate in the cytosol. Aspartate-Semialdehyde Dehydrogenase (EC 1.2.1.11), encoded by chp:CPSIT_0756 or kci:CKCE_0405.
- L-Serine + Tetrahydrofolate <-> H2O + Glycine + 5-10-Methylenetetrahydrofolate in the cytosol. 5,10-Methylenetetrahydrofolate:glycine hydroxymethyltransferase (EC 2.1.2.1), encoded by chp:CPSIT_0250.